Cardiolipin Biosynthesis CL(i-13:0/i-19:0/i-14:0/a-21:0) (SMP0059327, PW060266)

Organism: Homo sapiens
Category: Metabolite Pathway / Disease

Description
Cardiolipin (CL) is an important component of the inner mitochondrial membrane where it constitutes about 20% of the total lipid composition. It is essential for the optimal function of numerous enzymes that are involved in mitochondrial energy metabolism. (Wikipedia) Cardiolipin biosynthesis occurs mainly in the mitochondria, but there also exists an alternative synthesis route for CDP-diacylglycerol that takes place in the endoplasmic reticulum. This second route may supplement this pathway. All membrane-localized enzymes are coloured dark green in the image. First, dihydroxyacetone phosphate (or glycerone phosphate) from glycolysis is used by the cytosolic enzyme glycerol-3-phosphate dehydrogenase [NAD(+)] to synthesize sn-glycerol 3-phosphate. Second, the mitochondrial outer membrane enzyme glycerol-3-phosphate acyltransferase esterifies an acyl-group to the sn-1 position of sn-glycerol 3-phosphate to form 1-acyl-sn-glycerol 3-phosphate (lysophosphatidic acid or LPA). Third, the enzyme 1-acyl-sn-glycerol-3-phosphate acyltransferase converts LPA into phosphatidic acid (PA or 1,2-diacyl-sn-glycerol 3-phosphate) by esterifying an acyl-group to the sn-2 position of the glycerol backbone. PA is then transferred to the inner mitochondrial membrane to continue cardiolipin synthesis. Fourth, magnesium-dependent phosphatidate cytidylyltransferase catalyzes the conversion of PA into CDP-diacylglycerol. Fifth, CDP-diacylglycerol--glycerol-3-phosphate 3-phosphatidyltransferase synthesizes phosphatidylglycerophosphate (PGP). Sixth, phosphatidylglycerophosphatase and protein-tyrosine phosphatase dephosphorylates PGP to form phosphatidylglycerol (PG). Last, cardiolipin synthase catalyzes the synthesis of cardiolipin by transferring a phosphatidyl group from a second CDP-diacylglycerol to PG. It requires a divalent metal cation cofactor. Newly synthesized cardiolipins undergo remodeling, a process carried out by the enzyme tafazzin. A mutated tafazzin gene disrupts this post-synthetic remodeling and causes Barth syndrome (BTHS), an X-linked human disease (PMID: 16973164). BTHS patients seem to lack acyl specificity and consequently, many potential cardiolipin species can exist (PMID: 16226238).

Proteins
Phosphatidate cytidylyltransferase 2 (CDS2, O95674); Cardiolipin synthase (CRLS1, Q9UJA2); CDP-diacylglycerol--glycerol-3-phosphate 3-phosphatidyltransferase, mitochondrial (PGS1, Q32NB8); Glycerol-3-phosphate acyltransferase 1, mitochondrial (GPAM, Q9HCL2); Glycerol-3-phosphate dehydrogenase [NAD(+)], cytoplasmic (GPD1, P21695); Phosphatidylglycerophosphatase and protein-tyrosine phosphatase 1 (PTPMT1, Q8WUK0); 1-acyl-sn-glycerol-3-phosphate acyltransferase epsilon (AGPAT5, Q9NUQ2)

Metabolites
CDP-DG(i-13:0/i-19:0); CDP-DG(i-14:0/a-21:0); CL(i-13:0/i-19:0/i-14:0/a-21:0); Coenzyme A; Cytidine monophosphate; Cytidine triphosphate; Dihydroxyacetone phosphate; Glycerol 3-phosphate; Hydrogen Ion; Isononadecanoyl-CoA; Isotridecanoyl-CoA; LPA(i-13:0/0:0); NAD; NADH; PA(i-13:0/i-19:0); PG(i-13:0/i-19:0); PGP(i-13:0/i-19:0); Phosphate; Pyrophosphate; Water

Steps
1. NADH + Dihydroxyacetone phosphate + Hydrogen Ion => NAD + Glycerol 3-phosphate; catalysed by Glycerol-3-phosphate dehydrogenase [NAD(+)], cytoplasmic (GPD1)
2. Isotridecanoyl-CoA + Glycerol 3-phosphate => Coenzyme A + LPA(i-13:0/0:0); catalysed by Glycerol-3-phosphate acyltransferase 1, mitochondrial (GPAM)
3. LPA(i-13:0/0:0) + Isononadecanoyl-CoA => Coenzyme A + PA(i-13:0/i-19:0); catalysed by 1-acyl-sn-glycerol-3-phosphate acyltransferase epsilon (AGPAT5)
4. Cytidine triphosphate + PA(i-13:0/i-19:0) => CDP-DG(i-13:0/i-19:0) + Pyrophosphate; catalysed by Phosphatidate cytidylyltransferase 2 (CDS2); EC 2.7.7.41
5. CDP-DG(i-13:0/i-19:0) + Glycerol 3-phosphate => PGP(i-13:0/i-19:0) + Cytidine monophosphate; catalysed by CDP-diacylglycerol--glycerol-3-phosphate 3-phosphatidyltransferase, mitochondrial (PGS1); EC 2.7.8.5
6. PGP(i-13:0/i-19:0) + Water => PG(i-13:0/i-19:0) + Phosphate; catalysed by Phosphatidylglycerophosphatase and protein-tyrosine phosphatase 1 (PTPMT1)
7. PG(i-13:0/i-19:0) + CDP-DG(i-14:0/a-21:0) => Cytidine monophosphate + CL(i-13:0/i-19:0/i-14:0/a-21:0); catalysed by Cardiolipin synthase (CRLS1)

Linked pathways
Glycolysis via Dihydroxyacetone phosphate

References
PMID 16678169, PMID 21173190, PMID 22409430, PMID 18238778, PMID 16460752, PMID 24549054, PMID 7772607, PMID 14702039, PMID 17974005